One subsystem of Streptococcus thermophilus CNRZ1066 (ModelSEED/ProjectNotebooks), a genome-scale metabolic model of Streptococcus thermophilus CNRZ1066: 15 reactions and 16 genes.
The model file names no subsystems; reactions are grouped by the subsystem or pathway that their identifiers have in BiGG, VMH, KEGG or MetaCyc, so a group may be only a fragment of its pathway.

reaction | equation | compartment | EC | gene rule | PMID
3-Phosphoserine:2-oxoglutarate aminotransferase | 2-Oxoglutarate + phosphoserine ⇌ L-Glutamate + 3-Phosphonooxypyruvate | cytosol | 2.6.1.52 | peg_1137 | -
3-Phospho-D-glycerate:NAD+ 2-oxidoreductase | NAD + 3-Phosphoglycerate ⇌ 3-Phosphonooxypyruvate + H+ + NADH | cytosol | 1.1.1.95 | peg_1135 | -
ATP:L-aspartate 4-phosphotransferase | H+ + ATP + L-Aspartate ⇌ ADP + 4-Phospho-L-aspartate | cytosol | 2.7.2.4 | peg_1445 | -
L-Aspartate-4-semialdehyde:NADP+ oxidoreductase (phosphorylating) | 4-Phospho-L-aspartate + NADPH → Phosphate + L-Aspartate4-semialdehyde + NADP | cytosol | 1.2.1.11 | peg_23 | -
L-Homoserine:NAD+ oxidoreductase | NAD + L-Homoserine ⇌ H+ + L-Aspartate4-semialdehyde + NADH | cytosol | 1.1.1.3 | peg_111 | -
L-Homoserine:NADP+ oxidoreductase | L-Homoserine + NADP ⇌ H+ + L-Aspartate4-semialdehyde + NADPH | cytosol | 1.1.1.3 | peg_111 | -
L-Cystathionine Lysteine-lyase (deaminating) | Cystathionine + H2O → NH3 + 2-Oxobutyrate + L-Cysteine | cytosol | 4.4.1.1 | peg_1482 | -
L-O-Phosphoserine phosphohydrolase | phosphoserine + H2O → Phosphate + H+ + L-Serine | cytosol | 3.1.3.3 | peg_1033 | -
L-serine ammonia-lyase | L-Serine → NH3 + Pyruvate | cytosol | 4.2.1.13, 4.3.1.17, 4.3.1.19 | peg_151 and peg_152 | -
5,10-Methylenetetrahydrofolate:glycine hydroxymethyltransferase | Glycine + H2O + 5-10-Methylenetetrahydrofolate ⇌ Tetrahydrofolate + L-Serine | cytosol | 2.1.2.1 | peg_869 | -
L-Serine hydro-lyase (adding indoleglycerol-phosphate) | Indoleglycerol phosphate + L-Serine ⇌ H2O + L-Tryptophan + Glyceraldehyde3-phosphate | cytosol | 4.2.1.20 | peg_1527 and peg_1526 | -
ATP:L-homoserine O-phosphotransferase | ATP + L-Homoserine ⇌ ADP + O-Phospho-L-homoserine | cytosol | 2.7.1.39 | peg_112 | -
O-Phospho-L-homoserine phospho-lyase (adding water) | H2O + O-Phospho-L-homoserine → L-Threonine + Phosphate + H+ | cytosol | 4.2.3.1, 4.2.99.2 | peg_1274 | -
L-threonine ammonia-lyase | L-Threonine → NH3 + 2-Oxobutyrate | cytosol | 4.3.1.19 | peg_1570 | -
ATP:(R)-glycerate 3-phosphotransferase | ATP + Glycerate ⇌ 3-Phosphoglycerate + ADP | cytosol | 2.7.1.31 | peg_257 | -

Subsystem: Glycine, serine and threonine metabolism